One subsystem of Lreu_ca_gp_0531 (Lactobacillus_reuteri_MM41A_GEM), a genome-scale metabolic model of Limosilactobacillus reuteri: 8 reactions and 2 genes.
The model file names no subsystems; reactions are grouped by the subsystem or pathway that their identifiers have in BiGG, VMH, KEGG or MetaCyc, so a group may be only a fragment of its pathway.

reaction | equation | compartment | EC | gene rule | PMID
Indole 3 pyruvate decarboxylase | H+ + Indolepyruvate ⇌ CO2 + Indole 3 acetaldehyde | cytosol | 4.1.1.43, 4.1.1.74 | - | -
Phenylalanine transaminase | 2-Oxoglutarate + L-Phenylalanine ⇌ L-Glutamate + Phenylpyruvate | cytosol | 2.6.1.1, 2.6.1.5, 2.6.1.57 | G_MBLCLPDI_00338 or G_MBLCLPDI_01534 | -
Tyrosine transaminase | 2-Oxoglutarate + L-Tyrosine ⇌ 3-(4-Hydroxyphenyl)pyruvate + L-Glutamate | cytosol | 2.6.1.1, 2.6.1.5, 2.6.1.57 | G_MBLCLPDI_00338 or G_MBLCLPDI_01534 | -
Shikimate kinase | ATP + Shikimate → ADP + H+ + Shikimate 5-phosphate | cytosol | 2.7.1.71 | - | -
3-phosphoshikimate 1-carboxyvinyltransferase | Phosphoenolpyruvate + Shikimate 5-phosphate ⇌ 5-O-(1-Carboxyvinyl)-3-phosphoshikimate + Phosphate | cytosol | 2.5.1.19 | - | -
Chorismate synthase | 5-O-(1-Carboxyvinyl)-3-phosphoshikimate → Chorismate + Phosphate | cytosol | 4.2.3.5 | - | -
Chorismate mutase | Chorismate → Prephenate | cytosol | 5.4.99.5 | - | -
Prephenate dehydratase | H+ + Prephenate → CO2 + H2O + Phenylpyruvate | cytosol | 4.2.1.51, 4.2.1.91 | - | -

Genes: G_MBLCLPDI_00338, G_MBLCLPDI_01534

Subsystem: Tyrosine, Tryptophan, and Phenylalanine Metabolism